One subsystem of AA2 (Toepfer-Lab/C7-maize-syncom), a genome-scale metabolic model of an organism or community that the file does not name: 79 reactions and 90 genes.
The model file names no subsystems; reactions are grouped by the subsystem or pathway that their identifiers have in BiGG, VMH, KEGG or MetaCyc, so a group may be only a fragment of its pathway.

1. Arsenate reductase, EC 1.20.4.1
   Arsenate + 2 Reduced glutathione + H+ => Arsenite + Oxidized glutathione + H2O  (cytosol)
   Genes: WP_079210769.1 or WP_079211932.1

2. Calcium / sodium antiporter (1:1)
   Calcium [cytosol] + Sodium [periplasm] <=> Calcium [periplasm] + Sodium [cytosol]

3. Chloride transport out via proton antiport (2:1) (periplasm)
   2 Chloride [cytosol] + H+ [periplasm] => 2 Chloride [periplasm] + H+ [cytosol]
   Genes: WP_079213515.1

4. Cuprous Oxidase (Cu+1), EC 1.16.3
   4 Cu+ + 4 H+ + O2 => 4 Copper + 2 H2O  (periplasm)
   Genes: WP_079213755.1

5. Copper (Cu+2) ABC transporter (periplasm), EC 3.6.3.4
   ATP [cytosol] + Copper [cytosol] + H2O [cytosol] => ADP [cytosol] + Copper [periplasm] + H+ [cytosol] + Phosphate [cytosol]
   Genes: WP_079211523.1 or WP_079212432.1

6. 23dhbsz3  Fe III import
   2-3-dihydroxybenzoylserine trimer-Fe-III [extracellular space] + H+ [periplasm] => 2-3-dihydroxybenzoylserine trimer-Fe-III [periplasm] + H+ [cytosol]
   Genes: (WP_007876576.1 and WP_064321044.1) or (WP_007876576.1 and WP_064321044.1 and WP_235819170.1)

7. 23dhbsz3 Fe III transport via ABC system periplasm
   ATP [cytosol] + 2-3-dihydroxybenzoylserine trimer-Fe-III [periplasm] + H2O [cytosol] => ADP [cytosol] + 2-3-dihydroxybenzoylserine trimer-Fe-III [cytosol] + H+ [cytosol] + Phosphate [cytosol]
   Genes: WP_064321247.1 and WP_079213397.1 and WP_152027405.1 and WP_247645139.1

8. Fe3dhbzs3 Fe III reduction and offloading
   2 2-3-dihydroxybenzoylserine trimer-Fe-III + Flavin adenine dinucleotide reduced => 2 2-3-dihydroxybenzoylserine trimer + 2 Fe2+ + 4 H+ + Flavin adenine dinucleotide oxidized  (cytosol)

9. 23DHBS polymer hydrolase
   H2O + 2-3-dihydroxybenzoylserine trimer => 2,3-dihydroxybenzoylserine + 2-3-dihydroxybenzoylserine dimer  (cytosol)

10. 23DHBS polymer hydrolase
   2-3-dihydroxybenzoylserine dimer + H2O => 2 H+ + 2 2,3-dihydroxybenzoylserine  (cytosol)

11. Iron (Fe+2) transport out via proton antiport (periplasm)
   Fe2+ [cytosol] + H+ [periplasm] => Fe2+ [periplasm] + H+ [cytosol]
   Genes: WP_007876074.1

12. Iron (II) transport via ABC system (periplasm)
   ATP [cytosol] + Fe2+ [periplasm] + H2O [cytosol] => ADP [cytosol] + Fe2+ [cytosol] + H+ [cytosol] + Phosphate [cytosol]
   Genes: WP_007876941.1 or (WP_079213791.1 and WP_079213792.1 and WP_079213793.1 and WP_269214097.1)

13. Ferroxidase, EC 1.16.3.1
   4 Fe2+ + 4 H+ + O2 => 4 Iron (Fe3+) + 2 H2O  (periplasm)
   Genes: WP_007877546.1 or WP_007878888.1 or WP_079213755.1

14. Iron (III) transport via ABC system (periplasm to cytoplasm), EC 3.6.3.30
   ATP [cytosol] + Iron (Fe3+) [periplasm] + H2O [cytosol] => ADP [cytosol] + Iron (Fe3+) [cytosol] + H+ [cytosol] + Phosphate [cytosol]
   Genes: (WP_064321809.1 and WP_079213625.1) or (WP_064321809.1 and WP_152027423.1) or (WP_007879474.1 and WP_064321809.1 and WP_152027423.1) or (WP_064321809.1 and WP_079210671.1 and WP_079212287.1)

15. FMNH2-dependent monooxygenase, EC 1.14.14.5
   Reduced FMN + Isethionic acid + O2 => FMN + Glycolaldehyde + H+ + H2O + Sulfite  (cytosol)
   Genes: WP_079212902.1

16. FMNH2-dependent monooxygenase (methanesulfonate), EC 1.14.14.34, 1.14.14.5
   Reduced FMN + Methanesulfonate + O2 => Formaldehyde + FMN + H+ + H2O + Sulfite  (cytosol)

17. FMNH2-dependent monooxygenase (ethanesulfonate)
   Ethanesulfonate + Reduced FMN + O2 => Acetaldehyde + FMN + H+ + H2O + Sulfite  (cytosol)

18. FMNH2-dependent monooxygenase (butanesulfonate), EC 1.14.14.5
   Butanesulfonate + Reduced FMN + O2 => Butanal + FMN + H+ + H2O + Sulfite  (cytosol)

19. FMNH2-dependent monooxygenase (sulfoacetate)
   Reduced FMN + O2 + Sulfoacetate => FMN + Glyoxylate + H+ + H2O + Sulfite  (cytosol)

20. Iron transport from ferric-dicitrate via ABC system (periplasm)
   ATP [cytosol] + Fe(III)dicitrate [periplasm] + H2O [cytosol] => ADP [cytosol] + 2 Citrate [cytosol] + Iron (Fe3+) [cytosol] + H+ [cytosol] + Phosphate [cytosol]
   Genes: (WP_079212042.1 and WP_079212043.1) or (WP_064321743.1 and WP_079213201.1 and WP_079213906.1) or (WP_064321863.1 and WP_079213712.1 and WP_079213955.1)

21. Dicitrate Fe(III) binding (spontaneous)
   2 Citrate + Iron (Fe3+) => Fe(III)dicitrate  (extracellular space)
   Genes: none (spontaneous)

22. Ferric 2,3-dihydroxybenzoylserine transport via ABC system (periplasm)
   ATP [cytosol] + Ferric 2,3-dihydroxybenzoylserine [periplasm] + H2O [cytosol] => ADP [cytosol] + Ferric 2,3-dihydroxybenzoylserine [cytosol] + H+ [cytosol] + Phosphate [cytosol]
   Genes: (WP_064321247.1 and WP_079210855.1 and WP_079213397.1) or (WP_064321247.1 and WP_079210855.1 and WP_079213397.1 and WP_247645139.1) or (WP_064321247.1 and WP_079213397.1 and WP_152027405.1 and WP_247645139.1)

23. Release of Fe(III) from ferric 2,3-dihydroxybenzoylserine
   Ferric 2,3-dihydroxybenzoylserine => 2,3-dihydroxybenzoylserine + Iron (Fe3+)  (cytosol)

24. Fe(III) hydroxamate Fe-loading reaction (spontaneaous)
   Iron (Fe3+) + Fe(III)hydoxamate, unloaded => Fe(III)hydroxamate  (extracellular space)
   Genes: none (spontaneous)

25. Fe-enterobactin transport via ABC system (periplasm), EC 3.6.3.34
   ATP [cytosol] + Fe-enterobactin [periplasm] + H2O [cytosol] => ADP [cytosol] + Fe-enterobactin [cytosol] + H+ [cytosol] + Phosphate [cytosol]
   Genes: (WP_064321247.1 and WP_079210855.1 and WP_079213397.1) or (WP_064321247.1 and WP_079210855.1 and WP_079213397.1 and WP_247645139.1) or (WP_064321247.1 and WP_079213397.1 and WP_152027405.1 and WP_247645139.1)

26. Fe-enterobactin reduction via nadph
   2 Fe-enterobactin + Nicotinamide adenine dinucleotide phosphate - reduced => 2 Enterochelin + 2 Fe2+ + H+ + Nicotinamide adenine dinucleotide phosphate  (cytosol)

27. Enterochelin transport (secretion periplasm)
   Enterochelin [periplasm] + H+ [periplasm] => Enterochelin [extracellular space] + H+ [cytosol]
   Genes: WP_079211819.1

28. Ferroxamine transport via ABC system (periplasm)
   ATP [cytosol] + Generic ferrioxamine-Fe-III [periplasm] + H2O [cytosol] => ADP [cytosol] + Generic ferrioxamine-Fe-III [cytosol] + H+ [cytosol] + Phosphate [cytosol]
   Genes: (WP_064321743.1 and WP_079210550.1 and WP_079213906.1) or (WP_064321743.1 and WP_079213201.1 and WP_079213906.1) or (WP_064321863.1 and WP_079213712.1 and WP_079213955.1)

29. Ferroxamine reductase
   Flavin adenine dinucleotide reduced + 2 Generic ferrioxamine-Fe-III => Flavin adenine dinucleotide oxidized + 2 Fe2+ + 2 Ferroxamine minus Fe(3) + 2 H+  (cytosol)

30. Ferroxamine (minus Fe3) secretion (to periplasm)
   Ferroxamine minus Fe(3) [cytosol] + H+ [periplasm] => Ferroxamine minus Fe(3) [periplasm] + H+ [cytosol]

31. Ferroxamine (minus Fe3) secretion (to extracellular)
   Ferroxamine minus Fe(3) [periplasm] + H+ [periplasm] => Ferroxamine minus Fe(3) [extracellular space] + H+ [cytosol]

32. Hydrogen sulfide oxidation
   Hydrogen sulfide + 2 O2 => 2 H+ + Sulfate  (cytosol)
   Genes: none (spontaneous)

33. Mercury (Hg+2) ABC transporter (periplasm)
   ATP [cytosol] + H2O [cytosol] + Mercury charged 2 [cytosol] => ADP [cytosol] + H+ [cytosol] + Mercury charged 2 [periplasm] + Phosphate [cytosol]
   Genes: WP_079212432.1

34. Mercury (Hg+2) transport out via proton antiport (periplasm)
   H+ [periplasm] + Mercury charged 2 [cytosol] => H+ [cytosol] + Mercury charged 2 [periplasm]
   Genes: WP_007876074.1

35. Magnesium (+2) transport in via diffusion
   Magnesium [periplasm] => Magnesium [cytosol]
   Genes: WP_007874109.1

36. Magnesium (Mg+2) ABC transporter (ubtake, periplasm), EC 3.6.3.2
   ATP [cytosol] + H2O [cytosol] + Magnesium [periplasm] => ADP [cytosol] + H+ [cytosol] + Magnesium [cytosol] + Phosphate [cytosol]
   Genes: WP_079210483.1 or (WP_079213424.1 and WP_079213783.1)

37. Molybdate transport via ABC system (periplasm), EC 3.6.3.29
   ATP [cytosol] + H2O [cytosol] + Molybdate [periplasm] => ADP [cytosol] + H+ [cytosol] + Molybdate [cytosol] + Phosphate [cytosol]
   Genes: WP_079213188.1 or (WP_007877118.1 and WP_064321403.1 and WP_079213188.1) or (WP_051063921.1 and WP_079211391.1 and WP_079212035.1) or (WP_007873135.1 and WP_051063921.1 and WP_079211391.1 and WP_079212035.1) or (WP_007873135.1 and WP_079211389.1 and WP_079211390.1 and WP_079211391.1) or (WP_051063921.1 and WP_079211391.1 and WP_079212035.1 and WP_079212036.1)

38. Sodium proton antiporter (H:NA is 2) (periplasm)
   2 H+ [periplasm] + Sodium [cytosol] => 2 H+ [cytosol] + Sodium [periplasm]
   Genes: WP_079211550.1

39. Sodium transport out via proton antiport (cytoplasm to periplasm)
   H+ [periplasm] + Sodium [cytosol] => H+ [cytosol] + Sodium [periplasm]
   Genes: WP_079213423.1

40. Ammonia reversible transport (periplasm)
   Ammonium [periplasm] <=> Ammonium [cytosol]
   Genes: WP_007872167.1 (can also be spontaneous)

41. Nitrate transport in via nitrite antiport (periplasm)
   Nitrite [cytosol] + Nitrate [periplasm] => Nitrite [periplasm] + Nitrate [cytosol]
   Genes: WP_079213354.1

42. O2 transport via diffusion (periplasm)
   O2 [periplasm] <=> O2 [cytosol]
   Genes: none (spontaneous)

43. Phosphate export via facillated diffusion (periplasm)
   Phosphate [cytosol] => Phosphate [periplasm]
   Genes: WP_007875915.1

44. Phosphate transport via ABC system (uptake, periplasm), EC 3.6.3.27
   ATP [cytosol] + H2O [cytosol] + Phosphate [periplasm] => ADP [cytosol] + H+ [cytosol] + 2 Phosphate [cytosol]
   Genes: WP_064322288.1 or WP_231193899.1

45. Salmochelin s4 fe3 hydrolase
   H2O + Salmochelin-S4-Fe-III => Salmochelin-S2-Fe-III  (periplasm)
   Genes: WP_079213771.1

46. Salmochelin s2 Fe III transport via ABC system periplasm
   ATP [cytosol] + H2O [cytosol] + Salmochelin-S2-Fe-III [periplasm] => ADP [cytosol] + H+ [cytosol] + Phosphate [cytosol] + Salmochelin-S2-Fe-III [cytosol]
   Genes: (WP_064321247.1 and WP_079210855.1 and WP_079213397.1) or (WP_064321247.1 and WP_079213397.1 and WP_152027405.1 and WP_247645139.1)

47. Salmochelin s2 Fe III reduction and offloading
   Flavin adenine dinucleotide reduced + 2 Salmochelin-S2-Fe-III => Flavin adenine dinucleotide oxidized + 2 Fe2+ + 2 H+ + 2 Salmochelin-S2  (cytosol)

48. Salmochelin s2 hydrolase
   H2O + Salmochelin-S2 => Salmochelin-S1 + Salmochelin-SX + H+  (cytosol)

49. Salmochelin s1 hydrolase
   H2O + Salmochelin-S1 => 2,3-dihydroxybenzoylserine + Salmochelin-SX + 2 H+  (cytosol)

50. Salmochelin S4 Fe III transport via ABC system periplasm
   ATP [cytosol] + H2O [cytosol] + Salmochelin-S4-Fe-III [periplasm] => ADP [cytosol] + H+ [cytosol] + Phosphate [cytosol] + Salmochelin-S4-Fe-III [cytosol]
   Genes: (WP_064321247.1 and WP_079210855.1 and WP_079213397.1) or (WP_064321247.1 and WP_079213397.1 and WP_152027405.1 and WP_247645139.1)

51. Salmochelin S4 Fe III reduction Fe III unloading
   Flavin adenine dinucleotide reduced + 2 Salmochelin-S4-Fe-III => Flavin adenine dinucleotide oxidized + 2 Fe2+ + 2 H+ + 2 Salmochelin-S4  (cytosol)

52. Salmochelin s4 hydrolase
   H2O + Salmochelin-S4 => Salmochelin-S2  (periplasm)
   Genes: WP_079213771.1

53. Salmochelin s2 secretion
   Salmochelin-S2 [periplasm] => Salmochelin-S2 [extracellular space]

54. Selenite transport via diffusion, cytosol
   Selenite [extracellular space] <=> Selenite [cytosol]

55. Selenatenate transport via ABC system (periplasm)
   ATP [cytosol] + H2O [cytosol] + Selenate [periplasm] => ADP [cytosol] + H+ [cytosol] + Phosphate [cytosol] + Selenate [cytosol]
   Genes: WP_079213872.1 or (WP_007873135.1 and WP_051063921.1 and WP_079211391.1) or (WP_007879908.1 and WP_079213636.1 and WP_079213637.1) or (WP_007873135.1 and WP_051063921.1 and WP_079211390.1 and WP_079211391.1) or (WP_007873135.1 and WP_051063921.1 and WP_079211391.1 and WP_079212035.1) or (WP_051063921.1 and WP_079211391.1 and WP_079212035.1 and WP_079212036.1)

56. Selenate transport via proton symport (periplasm)
   2 H+ [periplasm] + Selenate [periplasm] => 2 H+ [cytosol] + Selenate [cytosol]
   Genes: WP_051063921.1 and WP_079211391.1 and WP_079212035.1 and WP_079212036.1

57. Selenite ABC transporter (periplasm)
   ATP [cytosol] + H2O [cytosol] + Selenite [periplasm] => ADP [cytosol] + H+ [cytosol] + Phosphate [cytosol] + Selenite [cytosol]
   Genes: (WP_007873135.1 and WP_051063921.1 and WP_079211391.1 and WP_079212035.1) or (WP_051063921.1 and WP_079211391.1 and WP_079212035.1 and WP_079212036.1)

58. Selenite transport via proton symport (periplasm)
   H+ [periplasm] + Selenite [periplasm] => H+ [cytosol] + Selenite [cytosol]
   Genes: WP_051063921.1 and WP_079211391.1 and WP_079212035.1 and WP_079212036.1

59. Sulfate transport via ABC system (periplasm), EC 3.6.3.25
   ATP [cytosol] + H2O [cytosol] + Sulfate [periplasm] => ADP [cytosol] + H+ [cytosol] + Phosphate [cytosol] + Sulfate [cytosol]
   Genes: WP_079211391.1 or (WP_007877118.1 and WP_064321403.1 and WP_079213188.1) or (WP_051063921.1 and WP_079211390.1 and WP_079211391.1) or (WP_051063921.1 and WP_079211391.1 and WP_079212035.1) or (WP_007873135.1 and WP_051063921.1 and WP_079211390.1 and WP_079211391.1) or (WP_007873135.1 and WP_051063921.1 and WP_079211391.1 and WP_079212035.1) or (WP_007873135.1 and WP_079211389.1 and WP_079211390.1 and WP_079211391.1) or (WP_051063921.1 and WP_079211391.1 and WP_079212035.1 and WP_079212036.1)

60. Thiosulfate transport via ABC system (periplasm), EC 3.6.3.25
   ATP [cytosol] + H2O [cytosol] + Thiosulfate [periplasm] => ADP [cytosol] + H+ [cytosol] + Phosphate [cytosol] + Thiosulfate [cytosol]
   Genes: (WP_051063921.1 and WP_079211390.1 and WP_079211391.1) or (WP_051063921.1 and WP_079211391.1 and WP_079212035.1) or (WP_007873135.1 and WP_051063921.1 and WP_079211390.1 and WP_079211391.1) or (WP_007873135.1 and WP_051063921.1 and WP_079211391.1 and WP_079212035.1) or (WP_007873135.1 and WP_079211389.1 and WP_079211390.1 and WP_079211391.1) or (WP_051063921.1 and WP_079211391.1 and WP_079212035.1 and WP_079212036.1)

61. Cadmium (Cd+2) ABC transporter (periplasm), EC 3.6.3.3, 3.6.3.46
   ATP [cytosol] + Cadmium [cytosol] + H2O [cytosol] => ADP [cytosol] + Cadmium [periplasm] + H+ [cytosol] + Phosphate [cytosol]
   Genes: WP_079212432.1

62. Cadmium (+2) transport in via permease (no H+)
   Cadmium [periplasm] => Cadmium [cytosol]

63. Cadmium (Cd+2) transport out via proton antiport (periplasm)
   Cadmium [cytosol] + H+ [periplasm] => Cadmium [periplasm] + H+ [cytosol]
   Genes: WP_007876074.1 or WP_064320220.1

64. Cobalt (Co+2) ABC transporter (periplasm)
   ATP [cytosol] + Co2+ [cytosol] + H2O [cytosol] => ADP [cytosol] + Co2+ [periplasm] + H+ [cytosol] + Phosphate [cytosol]
   Genes: WP_079212432.1 or WP_079213895.1

65. Cobalt transport in via permease (no H+)
   Co2+ [periplasm] => Co2+ [cytosol]
   Genes: WP_007874109.1

66. Cobalt (Co+2) transport out via proton antiport (periplasm)
   Co2+ [cytosol] + H+ [periplasm] => Co2+ [periplasm] + H+ [cytosol]
   Genes: WP_007876074.1 or WP_064320220.1

67. Cobalt II transport via ABC system periplasm I
   ATP [cytosol] + Co2+ [periplasm] + H2O [cytosol] => ADP [cytosol] + Co2+ [cytosol] + H+ [cytosol] + Phosphate [cytosol]
   Genes: WP_079213895.1

68. Potassium ABC transporter (periplasm), EC 3.6.3.10, 3.6.3.12
   ATP [cytosol] + H2O [cytosol] + Potassium [periplasm] => ADP [cytosol] + H+ [cytosol] + Potassium [cytosol] + Phosphate [cytosol]
   Genes: WP_247645143.1 or (WP_079213311.1 and WP_079213312.1) or (WP_079213311.1 and WP_079213312.1 and WP_079213313.1)

69. Potassium transport out via proton antiport (periplasm)
   H+ [periplasm] + Potassium [cytosol] => H+ [cytosol] + Potassium [periplasm]
   Genes: WP_079212033.1 or WP_079213423.1 or WP_079213506.1 or (WP_007879184.1 and WP_007879189.1 and WP_007879190.1 and WP_007879193.1 and WP_007879195.1 and WP_007879197.1)

70. Potassium transport in via proton symport (periplasm)
   H+ [periplasm] + Potassium [periplasm] => H+ [cytosol] + Potassium [cytosol]
   Genes: WP_007875115.1 or WP_235820841.1 or (WP_007875115.1 and WP_007875946.1)

71. Manganese (Mn+2) transport out via proton antiport (periplasm)
   H+ [periplasm] + Manganese [cytosol] => H+ [cytosol] + Manganese [periplasm]
   Genes: WP_007876074.1 or WP_064320220.1

72. Manganese Mn2 transport via ABC system periplasm, EC 3.6.3.35
   ATP [cytosol] + H2O [cytosol] + Manganese [periplasm] => ADP [cytosol] + H+ [cytosol] + Manganese [cytosol] + Phosphate [cytosol]
   Genes: WP_079213946.1 or (WP_079213792.1 and WP_079213793.1 and WP_269214097.1) or (WP_079213791.1 and WP_079213792.1 and WP_079213793.1 and WP_269214097.1)

73. Nickle (Ni+2) ABC transporter (periplasm), EC 3.6.3.24
   ATP [cytosol] + H2O [cytosol] + Nickel [cytosol] => ADP [cytosol] + H+ [cytosol] + Nickel [periplasm] + Phosphate [cytosol]
   Genes: WP_079212432.1

74. Nickel (+2) transport in via permease (no H+)
   Nickel [periplasm] => Nickel [cytosol]
   Genes: WP_007874109.1

75. Nickle (Ni+2) transport out via proton antiport (periplasm)
   H+ [periplasm] + Nickel [cytosol] => H+ [cytosol] + Nickel [periplasm]
   Genes: WP_007876074.1 or WP_064320220.1

76. Nickel transport via ABC system (uptake, periplasm), EC 3.6.3.24
   ATP [cytosol] + H2O [cytosol] + Nickel [periplasm] => ADP [cytosol] + H+ [cytosol] + Nickel [cytosol] + Phosphate [cytosol]
   Genes: WP_079210483.1 or WP_079213895.1 or (WP_007878544.1 and WP_007879420.1) or (WP_007878544.1 and WP_007879420.1 and WP_079213879.1) or (WP_007879420.1 and WP_079213130.1 and WP_079213879.1)

77. Zinc (Zn+2) ABC transporter, efflux (periplasm), EC 3.6.3.5
   ATP [cytosol] + H2O [cytosol] + Zinc [cytosol] => ADP [cytosol] + H+ [cytosol] + Phosphate [cytosol] + Zinc [periplasm]
   Genes: WP_079212432.1

78. Zinc (Zn+2) transport via ABC system (periplasm), EC 3.6.3.5
   ATP [cytosol] + H2O [cytosol] + Zinc [periplasm] => ADP [cytosol] + H+ [cytosol] + Phosphate [cytosol] + Zinc [cytosol]
   Genes: WP_079213153.1 or WP_079213155.1 or (WP_079213153.1 and WP_079213155.1) or (WP_079213153.1 and WP_079213155.1 and WP_079213156.1)

79. Zinc (Zn+2) transport out via proton antiport (periplasm)
   H+ [periplasm] + Zinc [cytosol] => H+ [cytosol] + Zinc [periplasm]
   Genes: WP_007876074.1 or WP_064320220.1

Genes: WP_079210769.1, WP_079211932.1, WP_079212432.1, WP_007876074.1, WP_064320220.1, WP_079213515.1, WP_079213895.1, WP_007874109.1, WP_079213755.1, WP_079211523.1, WP_064321247.1, WP_079213397.1, WP_152027405.1, WP_247645139.1, WP_007876576.1, WP_064321044.1, WP_235819170.1, WP_079212902.1, WP_007876941.1, WP_079213791.1, WP_079213792.1, WP_079213793.1, WP_269214097.1, WP_079212042.1, WP_079212043.1, WP_064321743.1, WP_079213201.1, WP_079213906.1, WP_064321863.1, WP_079213712.1, WP_079213955.1, WP_079210855.1, WP_064321809.1, WP_079213625.1, WP_152027423.1, WP_007879474.1, WP_079210671.1, WP_079212287.1, WP_079211819.1, WP_079210550.1, WP_007877546.1, WP_007878888.1, WP_247645143.1, WP_079213311.1, WP_079213312.1, WP_079213313.1, WP_007875115.1, WP_235820841.1, WP_007875946.1, WP_079212033.1, WP_079213423.1, WP_079213506.1, WP_007879184.1, WP_007879189.1, WP_007879190.1, WP_007879193.1, WP_007879195.1, WP_007879197.1, WP_079210483.1, WP_079213424.1, WP_079213783.1, WP_079213946.1, WP_079213188.1, WP_007877118.1, WP_064321403.1, WP_051063921.1, WP_079211391.1, WP_079212035.1, WP_007873135.1, WP_079211389.1, WP_079211390.1, WP_079212036.1, WP_079211550.1, WP_007872167.1, WP_007878544.1, WP_007879420.1, WP_079213879.1, WP_079213130.1, WP_079213354.1, WP_007875915.1, WP_064322288.1, WP_231193899.1, WP_079213771.1, WP_079213872.1, WP_007879908.1, WP_079213636.1, WP_079213637.1, WP_079213153.1, WP_079213155.1, WP_079213156.1

Subsystem: Inorganic Ion Transport and Metabolism